Metabolic pathways - Natronomonas salina (part 6 of 6)
KEGG pathway nsal01100
Organism: Natronomonas salina (Prokaryotes > Archaea > Methanobacteriota > Natronomonas)
Derived from the reference map by orthology, which does not show that the pathway is active here.

[Further reactions]
  Nicotinate D-ribonucleotide <=> Nicotinate D-ribonucleoside. Nicotinate D-ribonucleotide + H2O <=> Nicotinate D-ribonucleoside + Orthophosphate (R03346, EC 3.1.3.5). Catalysed by 5'/3'-nucleotidase: surE.
  NAD+ <=> NADP+. ATP + NAD+ <=> ADP + NADP+ (R00104, EC 2.7.1.23). Catalysed by NAD+ kinase: HWV07_05445, HWV07_15915.
  NAD+ <=> Nicotinamide. NAD+ + Histone N6-acetyl-L-lysine + H2O <=> Nicotinamide + Histone-L-lysine + O-Acetyl-ADP-ribose + H+ (R10633, EC 2.3.1.286). Catalysed by NAD-dependent protein deacetylase/lipoamidase: HWV07_02955.
  NAD+ <=> Nicotinamide. NAD+ + Protein N6-acetyl-L-lysine + H2O <=> Nicotinamide + Protein lysine + O-Acetyl-ADP-ribose + H+ (R10634, EC 2.3.1.286). Catalysed by NAD-dependent protein deacetylase/lipoamidase: HWV07_02955.
  NAD+ <=> NADP+. NADPH + NAD+ + H+ <=> NADP+ + NADH + H+ (R13176, EC 7.1.1.1). Catalysed by proton-translocating NAD(P)+ transhydrogenase subunit alpha: HWV07_08785, HWV07_08790; proton-translocating NAD(P)+ transhydrogenase subunit beta: HWV07_08780.
  dCDP <=> dCMP. ATP + dCMP <=> ADP + dCDP (R01665, EC 2.7.4.25). Catalysed by CMP/dCMP kinase: HWV07_14980, HWV07_18625.
  L-Alanine <=> Pyruvate. L-Alanine + NAD+ + H2O <=> Pyruvate + Ammonia + NADH + H+ (R00396, EC 1.4.1.1). Catalysed by alanine dehydrogenase: HWV07_12145.
  2,3-Dihydroxytoluene <=> 2-Hydroxy-6-keto-2,4-heptadienoate. 2,3-Dihydroxytoluene + Oxygen <=> 2-Hydroxy-6-keto-2,4-heptadienoate (R04089, EC 1.13.11.2). Catalysed by catechol 2,3-dioxygenase: HWV07_14325.
  Formate <=> CO2. Formate + NAD+ <=> H+ + CO2 + NADH (R00519, EC 1.17.1.9). Catalysed by formate dehydrogenase major subunit: HWV07_08435, HWV07_10520; formate dehydrogenase iron-sulfur subunit: HWV07_02535, HWV07_10515.
  4-Guanidinobutanamide <=> 4-Guanidinobutanoate. 4-Guanidinobutanamide + H2O <=> 4-Guanidinobutanoate + Ammonia (R03180, EC 3.5.1.4). Catalysed by amidase: HWV07_05480, HWV07_06185.
  Indole <=> L-Tryptophan. L-Serine + Indole <=> L-Tryptophan + H2O (R00674, EC 4.2.1.20). Catalysed by tryptophan synthase alpha chain: HWV07_13665; tryptophan synthase beta chain: trpB.
  D-Glucono-1,5-lactone <=> D-Glucose. D-Glucose + Quinone <=> D-Glucono-1,5-lactone + Hydroquinone (R00305, EC 1.1.5.9). Catalysed by glucose dehydrogenase: HWV07_11020.
  O-Phospho-L-serine <=> L-Cysteine. O-Phospho-L-serine + Hydrogen sulfide <=> L-Cysteine + Orthophosphate (R07274, EC 2.5.1.47). Catalysed by cysteine synthase: HWV07_00325.
  Thiamine <=> 5-(2-Hydroxyethyl)-4-methylthiazole + 4-Amino-5-hydroxymethyl-2-methylpyrimidine. Thiamine + H2O <=> 4-Amino-5-hydroxymethyl-2-methylpyrimidine + 5-(2-Hydroxyethyl)-4-methylthiazole + H+ (R02133, EC 3.5.99.2). Catalysed by thiaminase (transcriptional activator TenA): tenA (HWV07_01585), HWV07_01590.
  4-Amino-5-aminomethyl-2-methylpyrimidine <=> 4-Amino-5-hydroxymethyl-2-methylpyrimidine. 4-Amino-5-aminomethyl-2-methylpyrimidine + H2O <=> 4-Amino-5-hydroxymethyl-2-methylpyrimidine + Ammonia (R09993, EC 3.5.99.2). Catalysed by thiaminase (transcriptional activator TenA): tenA, HWV07_01590.
  Thymidine <=> dTMP. dTMP + H2O <=> Thymidine + Orthophosphate (R01569, EC 3.1.3.5). Catalysed by 5'/3'-nucleotidase: surE.
  7,8-Diaminononanoate <=> 8-Amino-7-(carboxyamino)nonanoate. 7,8-Diaminononanoate + CO2 <=> 8-Amino-7-(carboxyamino)nonanoate (R12933, EC 6.3.3.3). Catalysed by dethiobiotin synthetase: bioD.
  3-Oxopimeloyl-CoA <=> Glutaryl-CoA. 3-Oxopimeloyl-CoA + CoA <=> Glutaryl-CoA + Acetyl-CoA (R05586, EC 2.3.1.16). Catalysed by acetyl-CoA acyltransferase: HWV07_16705, HWV07_18945.
  Biotin <=> Biotinyl-5'-AMP. ATP + Biotin <=> Diphosphate + Biotinyl-5'-AMP (R01074, EC 6.3.4.15). Catalysed by BirA family transcriptional regulator, biotin operon repressor / biotin---[acetyl-CoA-carboxylase] ligase: HWV07_18960.
  Biotinyl-5'-AMP <=> Holo-[carboxylase]. Biotinyl-5'-AMP + Apo-[carboxylase] <=> AMP + Holo-[carboxylase] (R05145, EC 6.3.4.15). Catalysed by BirA family transcriptional regulator, biotin operon repressor / biotin---[acetyl-CoA-carboxylase] ligase: HWV07_18960.
  Urea <=> HCO3-. Urea + 2 H2O <=> HCO3- + 2 Ammonia (R13420, EC 3.5.1.5). Catalysed by urease subunit alpha: ureC (HWV07_09120); urease subunit beta: HWV07_09115; urease subunit gamma: HWV07_09125.
  HCO3- <=> CO2. HCO3- + H+ <=> CO2 + H2O (R10092, EC 4.2.1.1). Catalysed by carbonic anhydrase: HWV07_09295.
  Starch <=> alpha-D-Glucose. Starch + H2O <=> D-Glucose + Starch (R01790, EC 3.2.1.3). Catalysed by glucoamylase: HWV07_03380.
  S-Adenosyl-L-homocysteine <=> S-Inosyl-L-homocysteine. S-Adenosyl-L-homocysteine + H2O <=> S-Inosyl-L-homocysteine + Ammonia (R00193, EC 3.5.4.28). Catalysed by 5-methylthioadenosine/S-adenosylhomocysteine deaminase: HWV07_11785.
  4a-Hydroxytetrahydrobiopterin <=> Dihydrobiopterin. 4a-Hydroxytetrahydrobiopterin <=> Dihydrobiopterin + H2O (R04734, EC 4.2.1.96). Catalysed by 4a-hydroxytetrahydrobiopterin dehydratase: HWV07_17510.
  Tetrahydrobiopterin <=> 7,8-Dihydrobiopterin. Tetrahydrobiopterin + NADP+ <=> 7,8-Dihydrobiopterin + NADPH + H+ (R11765, EC 1.5.1.3). Catalysed by dihydrofolate reductase: HWV07_04585.
  Molybdoenzyme molybdenum cofactor <=> Guanylyl molybdenum cofactor. Molybdoenzyme molybdenum cofactor + GTP <=> Guanylyl molybdenum cofactor + Diphosphate (R11581, EC 2.7.7.77). Catalysed by molybdenum cofactor guanylyltransferase: HWV07_02600, HWV07_07645.
  Molybdoenzyme molybdenum cofactor <=> Cytidylyl molybdenum cofactor. Molybdoenzyme molybdenum cofactor + CTP <=> Cytidylyl molybdenum cofactor + Diphosphate (R11582, EC 2.7.7.76). Catalysed by molybdenum cofactor cytidylyltransferase: HWV07_08950.
  Propanoate <=> Propanoyl-CoA. ATP + Propanoate + CoA <=> ADP + Orthophosphate + Propanoyl-CoA (R00920, EC 6.2.1.13). Catalysed by acetate---CoA ligase (ADP-forming): HWV07_01020.
  Propanoate <=> Propanoyl-CoA. ATP + Propanoate + CoA <=> AMP + Diphosphate + Propanoyl-CoA (R00925, EC 6.2.1.1). Catalysed by acetyl-CoA synthetase: HWV07_06710, acs, HWV07_15335.
  myo-Inositol 4-phosphate <=> myo-Inositol. myo-Inositol 4-phosphate + H2O <=> myo-Inositol + Orthophosphate (R01186, EC 3.1.3.25). Catalysed by myo-inositol-1(or 4)-monophosphatase: HWV07_01940, HWV07_14485.
  4-Aminobutyraldehyde <=> 4-Aminobutanoate. 4-Aminobutyraldehyde + NADP+ + H2O <=> 4-Aminobutanoate + NADPH + H+ (R01986, EC 1.2.1.3). Catalysed by aldehyde dehydrogenase (NAD+): HWV07_03985, HWV07_05745, HWV07_09850, HWV07_13590.
  4-Aminobutyraldehyde <=> 4-Aminobutanoate. 4-Aminobutyraldehyde + NAD+ + H2O <=> 4-Aminobutanoate + NADH + H+ (R02549, EC 1.2.1.3). Catalysed by aldehyde dehydrogenase (NAD+): HWV07_03985, HWV07_05745, HWV07_09850, HWV07_13590.
  5-Hydroxy-L-tryptophan <=> 5-Hydroxy-N-formylkynurenine. 5-Hydroxy-L-tryptophan + Oxygen <=> 5-Hydroxy-N-formylkynurenine (R02702, EC 1.13.11.52). Catalysed by indoleamine 2,3-dioxygenase: HWV07_19335.
  3,4-Dihydroxymandelaldehyde <=> 3,4-Dihydroxyphenylethyleneglycol. 3,4-Dihydroxyphenylethyleneglycol + NAD+ <=> 3,4-Dihydroxymandelaldehyde + NADH + H+ (R04880, EC 1.1.1.1). Catalysed by alcohol dehydrogenase: HWV07_07595; alcohol dehydrogenase, propanol-preferring: HWV07_05920.
  Creatinine <=> Creatine. Creatinine + H2O <=> Creatine (R01884, EC 3.5.2.10). Catalysed by creatinine amidohydrolase: HWV07_04560, HWV07_10930.
  N-Methylhydantoin <=> N-Carbamoylsarcosine. ATP + N-Methylhydantoin + 2 H2O <=> ADP + Orthophosphate + N-Carbamoylsarcosine (R03187, EC 3.5.2.14). Catalysed by N-methylhydantoinase A: HWV07_01065; N-methylhydantoinase B: HWV07_01070.
  sn-Glycerol 3-phosphate <=> Glycerol. ATP + Glycerol <=> ADP + sn-Glycerol 3-phosphate (R00847, EC 2.7.1.30). Catalysed by glycerol kinase: glpK (HWV07_02720).
  sn-Glycerol 3-phosphate <=> Glycerone phosphate. sn-Glycerol 3-phosphate + FAD <=> Glycerone phosphate + FADH2 (R00848, EC 1.1.5.3). Catalysed by glycerol-3-phosphate dehydrogenase: HWV07_02725.
  Acylglycerone phosphate <=> O-Alkylglycerone phosphate. Acylglycerone phosphate + Long-chain alcohol <=> O-Alkylglycerone phosphate + Long-chain acid anion (R04311, EC 2.5.1.26). Catalysed by alkyldihydroxyacetonephosphate synthase: HWV07_00865.
  1,2-Diacyl-sn-glycerol <=> Phosphatidate. ATP + 1,2-Diacyl-sn-glycerol <=> ADP + Phosphatidate (R02240, EC 2.7.1.107). Catalysed by diacylglycerol kinase (ATP): HWV07_18885.
  1,2-Diacyl-3-alpha-D-glucosyl-sn-glycerol <=> alpha-Kojibiosyldiacylglycerol. UDP-glucose + 1,2-Diacyl-3-alpha-D-glucosyl-sn-glycerol <=> UDP + alpha-Kojibiosyldiacylglycerol (R05164, EC 2.4.1.208). Catalysed by 1,2-diacylglycerol-3-alpha-glucose alpha-1,2-glucosyltransferase: HWV07_04870.
  4-Deoxy-L-threo-hex-4-enopyranuronate <=> 5-Dehydro-4-deoxy-D-glucuronate (R13196, EC 4.2.99.25). Catalysed by unsaturated pyranuronate lyase: HWV07_14050.
  D-Glucose 6-phosphate <=> D-Glucose. ATP + D-Glucose <=> ADP + D-Glucose 6-phosphate (R00299, EC 2.7.1.2). Catalysed by glucokinase: HWV07_12455.
  D-Glucose 6-phosphate <=> D-Fructose 6-phosphate (R00771, EC 5.3.1.9). Catalysed by glucose-6-phosphate isomerase: HWV07_15840.
  Glutathione <=> Cys-Gly. Glutathione + H2O <=> Cys-Gly + L-Glutamate (R00494, EC 3.4.19.13). Catalysed by gamma-glutamyltranspeptidase / glutathione hydrolase: ggt (HWV07_12070).
  Glutathione <=> (5-L-Glutamyl)-L-amino acid. Glutathione + L-Amino acid <=> Cys-Gly + (5-L-Glutamyl)-L-amino acid (R01262, EC 2.3.2.2). Catalysed by gamma-glutamyltranspeptidase / glutathione hydrolase: ggt.
  R-S-Glutathione <=> R-S-Cysteinylglycine. R-S-Glutathione + H2O <=> R-S-Cysteinylglycine + L-Glutamate (R03916, EC 2.3.2.2). Catalysed by gamma-glutamyltranspeptidase / glutathione hydrolase: ggt.
  Nitroalkane <=> Nitrite. Ethylnitronate + Oxygen + Reduced FMN <=> Acetaldehyde + Nitrite + FMN + H2O (R00025, EC 1.13.12.16). Catalysed by nitronate monooxygenase: HWV07_14065.
  L-Asparagine <=> L-Aspartate. L-Asparagine + H2O <=> L-Aspartate + Ammonia (R00485, EC 3.5.1.1). Catalysed by L-asparaginase: HWV07_19080; L-asparaginase / beta-aspartyl-peptidase: HWV07_14040.
  L-Asparagine <=> L-Aspartate. ATP + L-Aspartate + L-Glutamine + H2O <=> AMP + Diphosphate + L-Asparagine + L-Glutamate (R00578, EC 6.3.5.4). Catalysed by asparagine synthase (glutamine-hydrolysing): HWV07_04515, HWV07_10705.
  ITP <=> IMP. ITP + H2O <=> IMP + Diphosphate (R00720, EC 3.6.1.66). Catalysed by XTP/dITP diphosphohydrolase: HWV07_16820.
  ITP <=> IDP. ATP + IDP <=> ADP + ITP (R00722, EC 2.7.4.6). Catalysed by nucleoside-diphosphate kinase: ndk.
  Ethanol <=> Acetaldehyde. Ethanol + NAD+ <=> Acetaldehyde + NADH + H+ (R00754, EC 1.1.1.1). Catalysed by alcohol dehydrogenase: HWV07_07595; alcohol dehydrogenase, propanol-preferring: HWV07_05920.
  ADP-ribose <=> D-Ribose 5-phosphate. ADP-ribose + H2O <=> AMP + D-Ribose 5-phosphate (R01054, EC 3.6.1.13, 3.6.1.-). Catalysed by ADP-ribose diphosphatase: HWV07_10045, HWV07_17595.
  O-Acetyl-L-homoserine <=> L-Homocysteine. O-Acetyl-L-homoserine + Hydrogen sulfide <=> L-Homocysteine + Acetate (R01287, EC 2.5.1.49). Catalysed by O-acetylhomoserine (thiol)-lyase: HWV07_12405, HWV07_12415.
  Cob(I)alamin <=> Cobamide coenzyme. ATP + Cob(I)alamin <=> Triphosphate + Cobamide coenzyme (R01492, EC 2.5.1.17). Catalysed by cob(I)alamin adenosyltransferase: HWV07_19105; cob(I)alamin adenosyltransferase: HWV07_14205.
  Deoxycytidine <=> dCMP. dCMP + H2O <=> Deoxycytidine + Orthophosphate (R01664, EC 3.1.3.5). Catalysed by 5'/3'-nucleotidase: surE.
  Pyridoxal <=> Pyridoxine. Pyridoxine + NADP+ <=> Pyridoxal + NADPH + H+ (R01708, EC 1.1.1.65). Catalysed by pyridoxine 4-dehydrogenase: HWV07_12440.
  (R)-S-Lactoylglutathione <=> (R)-Lactate. (R)-S-Lactoylglutathione + H2O <=> Glutathione + (R)-Lactate (R01736, EC 3.1.2.6). Catalysed by hydroxyacylglutathione hydrolase: HWV07_01465, HWV07_04160, HWV07_07925.
  O-Acetyl-L-homoserine <=> L-Homoserine. Acetyl-CoA + L-Homoserine <=> CoA + O-Acetyl-L-homoserine (R01776, EC 2.3.1.31). Catalysed by homoserine O-acetyltransferase/O-succinyltransferase: metX.
  O-Acetyl-L-homoserine <=> L-Homocysteine. O-Acetyl-L-homoserine + Thiosulfate + Thioredoxin + H+ <=> L-Homocysteine + Sulfite + Thioredoxin disulfide + Acetate (R02026). Catalysed by O-acetylhomoserine (thiol)-lyase: HWV07_12405, HWV07_12415.
  Imidazole-4-acetaldehyde <=> Imidazole-4-acetate. Imidazole-4-acetaldehyde + NAD+ + H2O <=> Imidazole-4-acetate + NADH + H+ (R04065, EC 1.2.1.3). Catalysed by aldehyde dehydrogenase (NAD+): HWV07_03985, HWV07_05745, HWV07_09850, HWV07_13590.
  Nicotinamide-beta-riboside <=> Nicotinamide D-ribonucleotide. Nicotinamide D-ribonucleotide + H2O <=> Nicotinamide-beta-riboside + Orthophosphate (R02323, EC 3.1.3.5). Catalysed by 5'/3'-nucleotidase: surE.
  Nicotinamide D-ribonucleotide <=> NAD+. ATP + Nicotinamide D-ribonucleotide <=> Diphosphate + NAD+ (R00137, EC 2.7.7.1). Catalysed by nicotinamide-nucleotide adenylyltransferase: HWV07_10745, HWV07_14125.
  Nicotinamide D-ribonucleotide <=> Nicotinate D-ribonucleotide. Nicotinamide D-ribonucleotide + H2O <=> Nicotinate D-ribonucleotide + Ammonia (R02322, EC 3.5.1.42). Catalysed by nicotinamide-nucleotide amidase: HWV07_06245.
  Deoxycytidine <=> Deoxyuridine. Deoxycytidine + H2O <=> Deoxyuridine + Ammonia (R02485, EC 3.5.4.5). Catalysed by cytidine deaminase: cdd.
  Deoxyuridine <=> dUMP. dUMP + H2O <=> Deoxyuridine + Orthophosphate (R02102, EC 3.1.3.5). Catalysed by 5'/3'-nucleotidase: surE.
  Deoxyuridine <=> Uracil. Deoxyuridine + Orthophosphate <=> Uracil + 2-Deoxy-D-ribose 1-phosphate (R02484, EC 2.4.2.3). Catalysed by uridine phosphorylase: HWV07_00445.
  (R)-S-Lactoylglutathione <=> Methylglyoxal. (R)-S-Lactoylglutathione <=> Glutathione + Methylglyoxal (R02530, EC 4.4.1.5). Catalysed by lactoylglutathione lyase: HWV07_03300, HWV07_19010.
  beta-D-Fructose 6-phosphate <=> alpha-D-Glucose 6-phosphate. alpha-D-Glucose 6-phosphate <=> beta-D-Fructose 6-phosphate (R02740, EC 5.3.1.9). Catalysed by glucose-6-phosphate isomerase: HWV07_15840.
  2-Deoxy-D-ribose 1-phosphate <=> 2-Deoxy-D-ribose 5-phosphate (R02749, EC 5.4.2.7). Catalysed by phosphopentomutase: HWV07_00435.
  2-Deoxy-D-ribose 5-phosphate <=> D-Glyceraldehyde 3-phosphate. 2-Deoxy-D-ribose 5-phosphate <=> D-Glyceraldehyde 3-phosphate + Acetaldehyde (R01066, EC 4.1.2.4). Catalysed by deoxyribose-phosphate aldolase: deoC (HWV07_17300).
  3-Oxoacyl-[acyl-carrier protein] <=> (3R)-3-Hydroxyacyl-[acyl-carrier protein]. (3R)-3-Hydroxyacyl-[acyl-carrier protein] + NADP+ <=> 3-Oxoacyl-[acyl-carrier protein] + NADPH + H+ (R02767, EC 1.1.1.100). Catalysed by 3-oxoacyl-[acyl-carrier protein] reductase: HWV07_02675, HWV07_11895, HWV07_16555, HWV07_18220.
  XTP <=> Xanthosine 5'-phosphate. XTP + H2O <=> Xanthosine 5'-phosphate + Diphosphate (R02720, EC 3.6.1.66). Catalysed by XTP/dITP diphosphohydrolase: HWV07_16820.
  Reduced coenzyme F420 <=> Coenzyme F420. Coenzyme F420 + Hydrogen <=> Reduced coenzyme F420 (R03025, EC 1.12.98.1). Catalysed by coenzyme F420 hydrogenase subunit beta: HWV07_06345.
  4-Trimethylammoniobutanal <=> 4-Trimethylammoniobutanoate. 4-Trimethylammoniobutanal + NAD+ + H2O <=> 4-Trimethylammoniobutanoate + NADH + H+ (R03283, EC 1.2.1.3). Catalysed by aldehyde dehydrogenase (NAD+): HWV07_03985, HWV07_05745, HWV07_09850, HWV07_13590.
  3'-AMP <=> Adenosine. 3'-AMP + H2O <=> Adenosine + Orthophosphate (R01562, EC 3.1.3.6). Catalysed by 5'/3'-nucleotidase: surE.
  3'-UMP <=> Uridine. 3'-UMP + H2O <=> Uridine + Orthophosphate (R01877, EC 3.1.3.6). Catalysed by 5'/3'-nucleotidase: surE.
  Carbamate <=> Carbamoyl phosphate. ATP + Carbamate <=> ADP + Carbamoyl phosphate (R01395, EC 6.3.5.5). Catalysed by carbamoyl-phosphate synthase large subunit: carB; carbamoyl-phosphate synthase small subunit: carA.
  L-Selenocysteine <=> L-Alanine + Hydrogen selenide. L-Selenocysteine + Reduced acceptor <=> Hydrogen selenide + L-Alanine + Acceptor (R03599, EC 4.4.1.16). Catalysed by cysteine desulfurase / selenocysteine lyase: HWV07_08185, HWV07_11630, HWV07_12235.
  Glutaminyl-tRNA <=> L-Glutamyl-tRNA(Gln). Glutaminyl-tRNA + L-Glutamate + Orthophosphate + ADP <=> L-Glutamyl-tRNA(Gln) + L-Glutamine + ATP + H2O (R03905, EC 6.3.5.7). Catalysed by aspartyl-tRNA(Asn)/glutamyl-tRNA(Gln) amidotransferase subunit A: gatA (HWV07_03980); aspartyl-tRNA(Asn)/glutamyl-tRNA(Gln) amidotransferase subunit B: gatB (HWV07_06070); aspartyl-tRNA(Asn)/glutamyl-tRNA(Gln) amidotransferase subunit C: gatC (HWV07_03975); glutamyl-tRNA(Gln) amidotransferase subunit E: gatE (HWV07_03025); glutamyl-tRNA(Gln) amidotransferase subunit D: gatD (HWV07_18000).
  3'-CMP <=> Cytidine. 3'-CMP + H2O <=> Cytidine + Orthophosphate (R02370, EC 3.1.3.6). Catalysed by 5'/3'-nucleotidase: surE.
  2-Methylbut-2-enoyl-CoA <=> (S)-2-Methylbutanoyl-CoA. (S)-2-Methylbutanoyl-CoA + Acceptor <=> 2-Methylbut-2-enoyl-CoA + Reduced acceptor (R03172, EC 1.3.8.1, 1.3.8.7). Catalysed by butyryl-CoA dehydrogenase: HWV07_01525, HWV07_01635, HWV07_19095; acyl-CoA dehydrogenase: HWV07_00410, HWV07_01830, HWV07_02835, HWV07_02905, HWV07_03680, HWV07_11715.
  5-Hydroxyindoleacetaldehyde <=> 5-Hydroxyindoleacetate. 5-Hydroxyindoleacetaldehyde + NAD+ + H2O <=> 5-Hydroxyindoleacetate + H+ + NADH (R04903, EC 1.2.1.3). Catalysed by aldehyde dehydrogenase (NAD+): HWV07_03985, HWV07_05745, HWV07_09850, HWV07_13590.
  Se-Methyl-L-selenocysteine <=> Methaneselenol. Se-Methyl-L-selenocysteine + H2O <=> Pyruvate + Ammonia + Methaneselenol (R09366, EC 4.4.1.1). Catalysed by cystathionine gamma-lyase: HWV07_06330, HWV07_15380, HWV07_16265.
  Selenohomocysteine <=> L-Selenomethionine. Selenohomocysteine + 5-Methyltetrahydropteroyltri-L-glutamate <=> L-Selenomethionine + Tetrahydropteroyltri-L-glutamate (R09365, EC 2.1.1.14). Catalysed by 5-methyltetrahydropteroyltriglutamate--homocysteine methyltransferase: HWV07_02505, HWV07_02510.
  L-Selenomethionine <=> Methaneselenol. L-Selenomethionine + H2O <=> Methaneselenol + Ammonia + 2-Oxobutanoate (R04770, EC 4.4.1.1). Catalysed by cystathionine gamma-lyase: HWV07_06330, HWV07_15380, HWV07_16265.
  L-Selenomethionine <=> Selenomethionyl-tRNA(Met). ATP + L-Selenomethionine + tRNA(Met) <=> AMP + Diphosphate + Selenomethionyl-tRNA(Met) (R04773, EC 6.1.1.10). Catalysed by methionyl-tRNA synthetase: metG (HWV07_06005).
  Guanosine 3'-phosphate <=> Guanosine. Guanosine 3'-phosphate + H2O <=> Guanosine + Orthophosphate (R02148, EC 3.1.3.6). Catalysed by 5'/3'-nucleotidase: surE.
  trans-3-Chloroacrylic acid <=> trans-3-Chloroallyl aldehyde. trans-3-Chloroallyl aldehyde + H2O <=> trans-3-Chloroacrylic acid + 2 H+ (R05237, EC 1.2.1.3). Catalysed by aldehyde dehydrogenase (NAD+): HWV07_03985, HWV07_05745, HWV07_09850, HWV07_13590.
  trans-3-Chloroallyl aldehyde <=> trans-3-Chloro-2-propene-1-ol. trans-3-Chloro-2-propene-1-ol + NAD+ <=> trans-3-Chloroallyl aldehyde + NADH + H+ (R05233, EC 1.1.1.1). Catalysed by alcohol dehydrogenase: HWV07_07595; alcohol dehydrogenase, propanol-preferring: HWV07_05920.
  trans-3-Chloro-2-propene-1-ol <=> trans-1,3-Dichloropropene. trans-1,3-Dichloropropene + H2O <=> trans-3-Chloro-2-propene-1-ol + Hydrochloric acid (R05367, EC 3.8.1.5). Catalysed by haloalkane dehalogenase: HWV07_00040, HWV07_08625.
  cis-3-Chloroacrylic acid <=> cis-3-Chloroallyl aldehyde. cis-3-Chloroallyl aldehyde + H2O <=> cis-3-Chloroacrylic acid + 2 H+ (R05238, EC 1.2.1.3). Catalysed by aldehyde dehydrogenase (NAD+): HWV07_03985, HWV07_05745, HWV07_09850, HWV07_13590.
  cis-3-Chloroallyl aldehyde <=> cis-3-Chloro-2-propene-1-ol. cis-3-Chloro-2-propene-1-ol + NAD+ <=> cis-3-Chloroallyl aldehyde + NADH + H+ (R05234, EC 1.1.1.1). Catalysed by alcohol dehydrogenase: HWV07_07595; alcohol dehydrogenase, propanol-preferring: HWV07_05920.
  cis-3-Chloro-2-propene-1-ol <=> cis-1,3-Dichloropropene. cis-1,3-Dichloropropene + H2O <=> cis-3-Chloro-2-propene-1-ol + Hydrochloric acid (R05368, EC 3.8.1.5). Catalysed by haloalkane dehalogenase: HWV07_00040, HWV07_08625.
  Chloroacetic acid <=> Chloroacetaldehyde. Chloroacetaldehyde + NAD+ + H2O <=> Chloroacetic acid + NADH + H+ (R05286, EC 1.2.1.3). Catalysed by aldehyde dehydrogenase (NAD+): HWV07_03985, HWV07_05745, HWV07_09850, HWV07_13590.
  2-Chloroethanol <=> 1,2-Dichloroethane. 1,2-Dichloroethane + H2O <=> 2-Chloroethanol + Hydrochloric acid (R05284, EC 3.8.1.5). Catalysed by haloalkane dehalogenase: HWV07_00040, HWV07_08625.
  Chloroacetic acid <=> Glycolate. Chloroacetic acid + H2O <=> Glycolate + Hydrochloric acid (R05287, EC 3.8.1.2). Catalysed by 2-haloacid dehalogenase: HWV07_16740.
  cis-2-Chloro-4-carboxymethylenebut-2-en-1,4-olide <=> 2-Chloromaleylacetate. cis-2-Chloro-4-carboxymethylenebut-2-en-1,4-olide + H2O <=> 2-Chloromaleylacetate (R05511, EC 3.1.1.45). Catalysed by carboxymethylenebutenolidase: HWV07_16390.
  4-Chlorocatechol <=> 5-Chloro-2-hydroxymuconic semialdehyde. 4-Chlorocatechol + Oxygen <=> 5-Chloro-2-hydroxymuconic semialdehyde (R05406, EC 1.13.11.2). Catalysed by catechol 2,3-dioxygenase: HWV07_14325.
  Cobalt-precorrin 3 <=> Cobalt-precorrin 4. Cobalt-precorrin 3 + S-Adenosyl-L-methionine <=> Cobalt-precorrin 4 + S-Adenosyl-L-homocysteine (R05809, EC 2.1.1.131). Catalysed by precorrin-3B C17-methyltransferase / cobalt-factor III methyltransferase: cobJ, HWV07_12730.
  L-Allothreonine <=> Glycine. L-Allothreonine <=> Glycine + Acetaldehyde (R06171, EC 4.1.2.48). Catalysed by threonine aldolase: HWV07_10910.
  (R)-Lipoate <=> Lipoyl-AMP. ATP + (R)-Lipoate <=> Diphosphate + Lipoyl-AMP (R07770, EC 6.3.1.20). Catalysed by lipoate---protein ligase: HWV07_13550.
  4-Fluoromuconolactone <=> 2-Maleylacetate. 4-Fluoromuconolactone + H2O <=> 2-Maleylacetate + Hydrofluoric acid (R08121, EC 3.1.1.45). Catalysed by carboxymethylenebutenolidase: HWV07_16390.
  (S)-2-Aminobutanoate <=> 2-Oxobutanoate. (S)-2-Aminobutanoate + 2-Oxoglutarate <=> 2-Oxobutanoate + L-Glutamate (R10991, EC 2.6.1.42). Catalysed by branched-chain amino acid aminotransferase: HWV07_06310, HWV07_07565.
  (R)-Lipoate <=> Enzyme N6-(lipoyl)lysine. ATP + (R)-Lipoate + [Lipoyl-carrier protein]-L-lysine <=> Protein N6-(lipoyl)lysine + AMP + Diphosphate (R11143, EC 6.3.1.20). Catalysed by lipoate---protein ligase: HWV07_13550.
  Triacylated phosphatidyl-myo-inositol tetramannoside <=> Triacylated phosphatidyl-myo-inositol pentamannoside. beta-D-Mannosylphosphodecaprenol + Triacylated phosphatidyl-myo-inositol tetramannoside <=> Decaprenol phosphate + Triacylated phosphatidyl-myo-inositol pentamannoside (R11997, EC 2.4.1.-). Catalysed by alpha-1,2-mannosyltransferase: HWV07_08345.
  (R)-Lipoate <=> Lipoylprotein. ATP + (R)-Lipoate + Glycine cleavage system H <=> Lipoylprotein + AMP + Diphosphate (R12433, EC 6.3.1.20). Catalysed by lipoate---protein ligase: HWV07_13550.
  Dihydrolipoate <=> Dihydrolipoyl-AMP. ATP + Dihydrolipoate <=> Dihydrolipoyl-AMP + Diphosphate (R12434). Catalysed by lipoate---protein ligase: HWV07_13550.
  1,3,4,6-Tetrachloro-1,4-cyclohexadiene + H2O <=> 2,4,5-Trichloro-2,5-cyclohexadiene-1-ol + Hydrochloric acid (R05369, EC 3.8.1.5). Catalysed by haloalkane dehalogenase: HWV07_00040, HWV07_08625.
  2,4,5-Trichloro-2,5-cyclohexadiene-1-ol + H2O <=> 2,5-Dichloro-2,5-cyclohexadiene-1,4-diol + Hydrochloric acid (R05370, EC 3.8.1.5). Catalysed by haloalkane dehalogenase: HWV07_00040, HWV07_08625.

[Other genes on the map]
  ahaH (HWV07_07450): ATP synthase archaeal subunit H [K02107]
  HWV07_07480: ATP synthase subunit A [K02117; EC 7.1.2.2, 7.2.2.1]
  HWV07_07485: ATP synthase subunit B [K02118]
  HWV07_07470: V-type ATP synthase subunit C [K02119]
  HWV07_07495: V-type ATP synthase subunit D [K02120]
  HWV07_07465: V-type ATP synthase subunit E [K02121]
  HWV07_07475: V-type ATP synthase subunit F [K02122]
  HWV07_07455: V-type ATP synthase subunit I [K02123]
  HWV07_07460: F0F1 ATP synthase subunit C [K02124]
  ctaD (HWV07_04985): cytochrome c oxidase subunit I [K02274; EC 7.1.1.9]
  HWV07_10555: cbb3-type cytochrome c oxidase subunit I [K02274; EC 7.1.1.9]
  coxB (HWV07_04935): cytochrome c oxidase subunit II [K02275; EC 7.1.1.9]
  coxB (HWV07_10565): cytochrome c oxidase subunit II [K02275; EC 7.1.1.9]
  HWV07_04960: heme-copper oxidase subunit III [K02276; EC 7.1.1.9]
  HWV07_10545: heme-copper oxidase subunit III [K02276; EC 7.1.1.9]
  HWV07_04915: cytochrome C oxidase subunit IV family protein [K02277; EC 7.1.1.9]
  HWV07_00150: hypothetical protein [K02638]
  HWV07_00450: NAD(P)/FAD-dependent oxidoreductase [K03885; EC 1.6.5.9]
  HWV07_01230: FAD-dependent oxidoreductase [K03885; EC 1.6.5.9]
  HWV07_04930: cbb3-type cytochrome c oxidase subunit I [K15408; EC 7.1.1.9]
  HWV07_04155: DoxX family protein [K16937; EC 1.8.5.2]
  HWV07_09070: DoxX family protein [K16937; EC 1.8.5.2]
  HWV07_11080: DoxX family protein [K16937; EC 1.8.5.2]
  HWV07_11160: DoxX family protein [K16937; EC 1.8.5.2]
  HWV07_11200: DoxX family protein [K16937; EC 1.8.5.2]
  HWV07_13880: DoxX family protein [K16937; EC 1.8.5.2]

[Modules complete in this genome]
  Valine/isoleucine biosynthesis, pyruvate => valine / 2-oxobutanoate => isoleucine (M00019)
  Cysteine biosynthesis, serine => cysteine (M00021)
  Tryptophan biosynthesis, chorismate => tryptophan (M00023)
  C10-C20 isoprenoid biosynthesis, bacteria (M00364)
  C10-C20 isoprenoid biosynthesis, archaea (M00365)
  Histidine biosynthesis, PRPP => histidine (M00026)
  Adenine ribonucleotide biosynthesis, IMP => ADP,ATP (M00049)
  De novo pyrimidine biosynthesis, glutamine (+ PRPP) => UMP (M00051)
  Pyrimidine ribonucleotide biosynthesis, UMP => UDP/UTP,CDP/CTP (M00052)
  Deoxyribonucleotide biosynthesis, ADP/GDP/CDP/UDP => dATP/dGTP/dCTP/dUTP (M00053)
  beta-Oxidation, acyl-CoA synthesis (M00086)
  Cysteine biosynthesis, homocysteine + serine => cysteine (M00338)
  Succinate dehydrogenase, prokaryotes (M00149)
  Citrate cycle, first carbon oxidation, oxaloacetate => 2-oxoglutarate (M00010)
  Citrate cycle, second carbon oxidation, 2-oxoglutarate => oxaloacetate (M00011)
  Glyoxylate cycle (M00012)
  PRPP biosynthesis, ribose-5P => PRPP (M00005)
  Citrate cycle (TCA cycle, Krebs cycle) (M00009)
  Threonine biosynthesis, aspartate => homoserine => threonine (M00018)
  F420 biosynthesis, archaea (M00378)
  Propanoyl-CoA metabolism, propanoyl-CoA => succinyl-CoA (M00741)
  Ornithine biosynthesis, mediated by LysW, glutamate => ornithine (M00763)
  Isoleucine biosynthesis, pyruvate => 2-oxobutanoate (M00535)
  Cytochrome c oxidase, prokaryotes (M00155)
  Glycine cleavage system (M00621)
  Assimilatory nitrate reduction, nitrate => ammonia (M00531)
  Isoleucine biosynthesis, threonine => 2-oxobutanoate => isoleucine (M00570)
  V/A-type ATPase, prokaryotes (M00159)
  Leucine biosynthesis, 2-oxoisovalerate => 2-oxoisocaproate (M00432)
  Pyruvate oxidation, pyruvate => acetyl-CoA (M00307)
  C5 isoprenoid biosynthesis, mevalonate pathway, archaea (M00849)
  Arginine biosynthesis, ornithine => arginine (M00844)
  Heme biosynthesis, archaea, siroheme => heme (M00847)
  Molybdenum cofactor biosynthesis, GTP => molybdenum cofactor (M00880)
  Pyrimidine deoxyribonucleotide biosynthesis, UDP => dTTP (M00938)
  Coenzyme A biosynthesis, archaea, 2-oxoisovalerate => 4-phosphopantoate => CoA (M00914)
  Pentose bisphosphate pathway (nucleoside degradation), archaea, nucleoside/NMP => 3-PGA/glycerone phosphate (M00968)
  UDP-GlcNAc biosynthesis, prokaryotes, Fru-6P => UDP-GlcNAc (M00909)
  Pyridoxal phosphate biosynthesis, R5P + glyceraldehyde-3P + glutamine => pyridoxal-P (M00916)
  Biotin biosynthesis, BioU pathway, pimeloyl-ACP/CoA => biotin (M00950)
  Bacterioruberin biosynthesis, archaea, lycopene => bacterioruberin (M01041)
  UDP-ManNAcA biosynthesis, UDP-GlcNAc => UDP-ManNAcA (M01014)
  Methylcitrate cycle (M00982)

[Related pathways]
  Glycolysis / Gluconeogenesis; Citrate cycle (TCA cycle); Pentose phosphate pathway; Pentose and glucuronate interconversions; Fructose and mannose metabolism; Galactose metabolism; Ascorbate and aldarate metabolism; Fatty acid biosynthesis; Fatty acid degradation; Ubiquinone and other terpenoid-quinone biosynthesis; Oxidative phosphorylation; Arginine biosynthesis; Purine metabolism; Pyrimidine metabolism; Alanine, aspartate and glutamate metabolism; Glycine, serine and threonine metabolism; Monobactam biosynthesis; Cysteine and methionine metabolism; Valine, leucine and isoleucine degradation; Valine, leucine and isoleucine biosynthesis; Lysine biosynthesis; Lysine degradation; Arginine and proline metabolism; Histidine metabolism; Tyrosine metabolism; Phenylalanine metabolism; Chlorocyclohexane and chlorobenzene degradation; Benzoate degradation; Fluorobenzoate degradation; Tryptophan metabolism; Phenylalanine, tyrosine and tryptophan biosynthesis; Novobiocin biosynthesis; beta-Alanine metabolism; Taurine and hypotaurine metabolism; Selenocompound metabolism; Cyanoamino acid metabolism; D-Amino acid metabolism; Glutathione metabolism; Starch and sucrose metabolism; Amino sugar and nucleotide sugar metabolism; Streptomycin biosynthesis; Polyketide sugar unit biosynthesis; Acarbose and validamycin biosynthesis; Exopolysaccharide biosynthesis; Teichoic acid biosynthesis; Glycerolipid metabolism; Inositol phosphate metabolism; Glycerophospholipid metabolism; alpha-Linolenic acid metabolism; Pyruvate metabolism; Xylene degradation; Toluene degradation; Chloroalkane and chloroalkene degradation; Naphthalene degradation; Aminobenzoate degradation; Glyoxylate and dicarboxylate metabolism; Propanoate metabolism; Styrene degradation; Butanoate metabolism; C5-Branched dibasic acid metabolism; One carbon pool by folate; Methane metabolism; Carbon fixation by Calvin cycle; Other carbon fixation pathways; Thiamine metabolism; Riboflavin metabolism; Vitamin B6 metabolism; Nicotinate and nicotinamide metabolism; Pantothenate and CoA biosynthesis; Biotin metabolism; Lipoic acid metabolism; Folate biosynthesis; Porphyrin metabolism; Terpenoid backbone biosynthesis; Carotenoid biosynthesis; Pinene, camphor and geraniol degradation; Nitrogen metabolism; Sulfur metabolism; Biosynthesis of various plant secondary metabolites
